Fructose and mannose metabolism in an organism or community that the file does not name
Subsystem of NbombycisCQ1 (maureencarey/paradigm), a genome-scale metabolic model of an organism or community that the file does not name. It holds 3 reactions and 5 genes.
The model file names no subsystems; reactions are grouped by the subsystem or pathway that their identifiers have in BiGG, VMH, KEGG or MetaCyc, so a group may be only a fragment of its pathway.

- GTP + H+ + D-Mannose 1-phosphate => GDP-D-mannose + Diphosphate in the cytoplasm. Mannose 1 phosphate guanylyltransferase (EC 2.7.7.13), encoded by NBO_20g0027-t26_1-p1.
- D-Glucose + H+ + NADPH => NADP+ + D-Sorbitol in the cytoplasm. D sorbitol reductase (EC 1.1.1.2, 1.1.1.21, 1.1.1.72, 1.1.1.19), encoded by NBO_66g0029-t26_1-p1.
- D-Fructose 1-phosphate => Dihydroxyacetone phosphate + D-Glyceraldehyde in the cytoplasm. D Fructose 1 phosphate D glyceraldehyde 3 phosphate lyase (EC 4.1.2.13), encoded by NBO_49g0003 or NBO_49g0004 or NBO_508g0017.

Genes: NBO_20g0027-t26_1-p1, NBO_66g0029-t26_1-p1, NBO_49g0003, NBO_49g0004, NBO_508g0017